The Consensus Genome-Scale Metabolic Model of Yeast (hongzhonglu/digital_cell_course): Alanine, aspartate and glutamate metabolism
Organism: Saccharomyces cerevisiae S288C
11 reactions and 13 genes.

1. 1-pyrroline-5-carboxylate dehydrogenase, EC 1.2.1.88
   1-pyrroline-5-carboxylate + 2 H2O + NAD => H+ + L-glutamate + NADH  (mitochondrion)
   Genes: PUT2 [YHR037W]
   Evidence: PMID 387737
   KEGG R00707; MetaNetX MNXR102301
   Note: rxnDirection curated (PR #227)

2. L-alanine transaminase, EC 2.6.1.2
   2-oxoglutarate + L-alanine <=> L-glutamate + pyruvate  (mitochondrion)
   Genes: ALT1 [YLR089C]
   KEGG R00258; MetaNetX MNXR95698

3. aspartate transaminase, EC 2.6.1.1
   2-oxoglutarate + L-aspartate <=> L-glutamate + oxaloacetate  (peroxisome)
   Genes: AAT2 [YLR027C]
   Evidence: PMID 9288922
   KEGG R00355; MetaNetX MNXR96079

4. Monoamide of a dicarboxylic acid amidohydrolase, EC 3.5.1.3
   H2O + 2-Oxoglutaramate <=> 2-oxoglutarate + ammonium  (cytoplasm)
   Genes: NIT3 [YLR351C]
   KEGG R03804; MetaNetX MNXR108439
   Note: added after new annotation (PR #142)

5. 4-aminobutyrate transaminase, EC 2.6.1.19
   2-oxoglutarate + gamma-aminobutyrate => L-glutamate + succinic semialdehyde  (cytoplasm)
   Genes: UGA1 [YGR019W]
   Evidence: PMID 10590462
   KEGG R01648; MetaNetX MNXR95186

6. aspartate transaminase, EC 2.6.1.1
   2-oxoglutarate + L-aspartate <=> L-glutamate + oxaloacetate  (cytoplasm)
   Genes: AAT2 [YLR027C]
   Evidence: PMID 1859361
   KEGG R00355; MetaNetX MNXR96079

7. glutamine synthetase, EC 6.3.1.2
   ammonium + ATP + L-glutamate => ADP + H+ + L-glutamine + phosphate  (cytoplasm)
   Genes: GLN1 [YPR035W]
   Evidence: PMID 9611819
   KEGG R00253; MetaNetX MNXR100024

8. asparagine synthase (glutamine-hydrolysing), EC 6.3.5.4
   ATP + H2O + L-aspartate + L-glutamine => AMP + diphosphate + H+ + L-asparagine + L-glutamate  (cytoplasm)
   Genes: ASN2 [YGR124W] or ASN1 [YPR145W]
   Evidence: PMID 9881155
   KEGG R00578; MetaNetX MNXR96059

9. glutamine-fructose-6-phosphate transaminase, EC 2.6.1.16
   D-fructose 6-phosphate + L-glutamine => alpha-D-glucosamine 6-phosphate + L-glutamate  (cytoplasm)
   Genes: YMR084W or GFA1 [YKL104C]
   Evidence: PMID 2656689
   KEGG R00768; MetaNetX MNXR106675
   Note: alternative MetaNetX ID MNXR124393 (PR #220)

10. succinate-semialdehyde dehydrogenase (NADP), EC 1.2.1.16
   H2O + NADP(+) + succinic semialdehyde => 2 H+ + NADPH + succinate  (cytoplasm)
   Genes: UGA2 [YBR006W]
   Evidence: PMID 11031268
   KEGG R00714; MetaNetX MNXR104541

11. glutamate dehydrogenase (NADP), EC 1.4.1.4
   2-oxoglutarate + ammonium + H+ + NADPH => H2O + L-glutamate + NADP(+)  (cytoplasm)
   Genes: GDH3 [YAL062W] or GDH1 [YOR375C]
   KEGG R00248; MetaNetX MNXR100086